One subsystem of AGORA2 Escherichia coli MS 185 1, a genome-scale metabolic model of Escherichia coli MS 185 1, version 2.01: 6 reactions and 6 genes.

- CMP-N-acetyl-beta-neuraminate(2-) + alpha-N-acetylneuraminosyl-(2->3)-beta-D-galactosyl-(1->4)-beta-D-glucosylceramide(1-) ⇌ CMP + GD3 + proton in the cytosol. CMP-N-acetylneuraminate:alpha-N-acetylneuraminyl-2,3-beta-D-galactoside alpha-2,8-N-acetylneuraminyltransferase, encoded by WP_000347211.1 or HMPREF9549_RS07140.
- alpha-N-Acetylneuraminyl-2,3-beta-D-galactosyl-R + CMP-N-acetyl-beta-neuraminate(2-) ⇌ alpha-N-Acetylneuraminyl-2,8-alpha-N-acetylneuraminyl-2,3-beta-D- galactosyl-R + CMP + proton in the cytosol. CMP-N-acetylneuraminate:alpha-N-acetylneuraminyl-2,3-beta-D-galactoside alpha-2,8-N-acetylneuraminyltransferase, encoded by WP_000347211.1 or HMPREF9549_RS07140.
- N-acetylneuraminate + GT1b ⇌ GQ1 + Water in the cytosol. Acylneuraminyl hydrolase, encoded by WP_000871498.1.
- N-acetylneuraminate + D-galactosyl-N-acylsphingosine + proton ⇌ N-Acetylneuraminyl-Galactosylceramide + Water in the cytosol. Acylneuraminyl hydrolase, encoded by WP_000871498.1.
- D-galactopyranose 1-phosphate + Water ⇌ L-Galactose + hydrogenphosphate in the cytosol. beta-L-galactose-1-phosphate phosphohydrolase, encoded by WP_001298457.1.
- D-Galactosyl-1,4-beta-D-glucosyl-R + UDP-D-galactose(2-) ⇌ D-Galactosyl-1,3-beta-D-galactosyl-1,4-beta-D-glucosyl-R + proton + UDP in the cytosol. UDP-alpha-D-galactose:D-galactosyl-(1->4)-beta-D-glucosyl-R 3-beta-galactosyltransferase, encoded by HMPREF9549_RS06030 or WP_000139678.1.

Subsystem: N-glycan degradation